One subsystem of AGORA 1.03 Fusobacterium ulcerans ATCC 49185, a genome-scale metabolic model of Fusobacterium ulcerans ATCC 49185: 20 reactions and 10 genes.

1. alkaline phosphatase (Dihydroneopterin), EC 3.1.3.1
   7,8-dihydroneopterin 3-triphosphate(4-) + 3 H2O => Dihydroneopterin + 2 H+ + 3 phosphate  (cytosol)
   Genes: 469617.3.peg.2647

2. dihydroneopterin aldolase
   Dihydroneopterin => 2-Amino-4-hydroxy-6-hydroxymethyl-7,8-dihydropteridine + glycolaldehyde  (cytosol)
   Genes: 469617.3.peg.1410

3. dihydropteroate synthase
   2-Amino-4-hydroxy-6-hydroxymethyl-7,8-dihydropteridine + 4-Aminobenzoate => Dihydropteroate + H2O  (cytosol)
   Genes: 469617.3.peg.1413

4. dihydrofolate synthase, EC 6.3.2.12, 6.3.2.17
   ATP + Dihydropteroate + L-glutamate(1-) => ADP + 7,8-Dihydrofolate + H+ + phosphate  (cytosol)
   Genes: 469617.3.peg.3173

5. dihydrofolate reductase
   7,8-Dihydrofolate + NADP+ <=> Folate + NADPH  (cytosol)
   Genes: 469617.3.peg.1029

6. Dihydrofolate Reductase, EC 1.5.1.3
   7,8-Dihydrofolate + H+ + NADPH <=> NADP+ + 5,6,7,8-Tetrahydrofolate  (cytosol)
   Genes: 469617.3.peg.1029

7. TetrahydrofolateL-glutamate gamma-ligase (ADP-forming), EC 6.3.2.17
   ATP + L-glutamate(1-) + 5,6,7,8-Tetrahydrofolate => ADP + H+ + phosphate + Tetrahydrofolyl-[Glu](2)  (cytosol)
   Genes: 469617.3.peg.3173

8. Formate-Tetrahydrofolate Ligase
   ATP + Formate + 5,6,7,8-Tetrahydrofolate => 10-Formyltetrahydrofolate + ADP + phosphate  (cytosol)
   Genes: 469617.3.peg.2046

9. Folylpolyglutamate Synthetase (10Fthf)
   10-Formyltetrahydrofolate + ATP + 4 L-glutamate(1-) => 10-formyltetrahydrofolate-[Glu](5) + ADP + 3 H2O + H+ + phosphate  (cytosol)
   Genes: 469617.3.peg.3173

10. Methenyltetrahydrofolate Cyclohydrolase, EC 1.5.1.15, 3.5.4.9
   H2O + 5,10-Methenyltetrahydrofolate <=> 10-Formyltetrahydrofolate + H+  (cytosol)
   Genes: 469617.3.peg.2046 or 469617.3.peg.512

11. 2-amino-4-hydroxy-6-hydroxymethyldihydropteridine diphosphokinase
   2-Amino-4-hydroxy-6-hydroxymethyl-7,8-dihydropteridine + ATP => 2-Amino-4-hydroxy-6-hydroxymethyl-7,8-dihydropteridine diphosphate + AMP + H+  (cytosol)
   Genes: 469617.3.peg.1410

12. dihydropteroate synthase, EC 2.5.1.15
   2-Amino-4-hydroxy-6-hydroxymethyl-7,8-dihydropteridine diphosphate + 4-Aminobenzoate => Dihydropteroate + Diphosphate  (cytosol)
   Genes: 469617.3.peg.1413

13. 5-Formethyltetrahydrofolate Cyclo-Ligase, EC 6.3.3.2
   5-formyltetrahydrofolate(2-) + ATP => ADP + 5,10-Methenyltetrahydrofolate + phosphate  (cytosol)
   Genes: 469617.3.peg.778

14. Methylenetetrahydrofolate Dehydrogenase (NADP), EC 1.5.1.5
   5,10-Methylenetetrahydrofolate + NADP+ <=> 5,10-Methenyltetrahydrofolate + NADPH  (cytosol)
   Genes: 469617.3.peg.512

15. methylenetetrahydrofolate reductase NADPH2
   5-Methyltetrahydrofolate + NADP+ <=> 2 H+ + 5,10-Methylenetetrahydrofolate + NADPH  (cytosol)
   Genes: 469617.3.peg.283

16. 5-Methyltetrahydrofolate:NAD+ Oxidoreductase / Ec:1.5.1.20
   5-Methyltetrahydrofolate + NAD+ <=> 2 H+ + 5,10-Methylenetetrahydrofolate + NADH  (cytosol)
   Genes: 469617.3.peg.283

17. GTP 7, 8-8, 9-Dihydrolase, EC 3.5.4.16
   GTP + H2O => Formamidopyrimidine nucleoside triphosphate  (cytosol)
   Genes: 469617.3.peg.1409

18. Formamidopyrimidine Nucleoside Triphosphate 7, 8-8, 9-Dihydrolase, EC 3.5.4.16
   Formamidopyrimidine nucleoside triphosphate + H2O => 2,5-Diaminopyrimidine nucleoside triphosphate + Formate + H+  (cytosol)
   Genes: 469617.3.peg.1409

19. GTP 7, 8-8, 9-Dihydrolase, EC 3.5.4.16
   2,5-Diaminopyrimidine nucleoside triphosphate => 2,5-Diamino-6-(5-triphosphoryl-3,4-trihydroxy-2-oxopentyl)- amino-4-oxopyrimidine  (cytosol)
   Genes: 469617.3.peg.1409

20. 2-Amino-4-Hydroxy-6- (Erythro-1, 2, 3-Trihydroxypropyl) Dihydropteridine Triphosphate 7, 8-8, 9-Dihydrolase, EC 3.5.4.16
   7,8-dihydroneopterin 3-triphosphate(4-) + H2O => 2,5-Diamino-6-(5-triphosphoryl-3,4-trihydroxy-2-oxopentyl)- amino-4-oxopyrimidine  (cytosol)
   Genes: 469617.3.peg.1409

Genes: 469617.3.peg.2647, 469617.3.peg.1029, 469617.3.peg.3173, 469617.3.peg.1410, 469617.3.peg.1413, 469617.3.peg.778, 469617.3.peg.2046, 469617.3.peg.283, 469617.3.peg.512, 469617.3.peg.1409

Subsystem: Folate metabolism